One subsystem of iCN718 strain model 557600.4, a genome-scale metabolic model of Acinetobacter baumannii strain 557600.4: 20 reactions and 25 genes.

reaction | equation | compartment | EC | gene rule | PMID
Glutamate 5-kinase | ATP C10H12N5O13P3 + L-Glutamate → ADP C10H12N5O10P2 + L-Glutamate 5-phosphate | cytosol | 2.7.2.11 | ABAYE0962 | -
Glutamate-5-semialdehyde dehydrogenase | L-Glutamate 5-phosphate + H+ + NADPH → L-Glutamate 5-semialdehyde + NADP+ + Phosphate | cytosol | 1.2.1.41 | ABAYE3276 | -
L-glutamate 5-semialdehyde dehydratase (spontaneous) | L-Glutamate 5-semialdehyde ⇌ 1-Pyrroline-5-carboxylate + H2O + H+ | cytosol | - | - | -
Pyrroline-5-carboxylate reductase | 1-Pyrroline-5-carboxylate + 2 H+ + NADPH ⇌ NADP+ + L-Proline | cytosol | 1.5.1.2 | ABAYE2533 or ABAYE3151 | -
Pyrroline-5-carboxylate reductase(nadh) | 1-Pyrroline-5-carboxylate + 2 H+ + NADH → NAD+ + L-Proline | cytosol | 1.5.1.2, 1.5.99.8 | ABAYE2533 or ABAYE3151 | -
N-acetylglutamate synthase | Acetyl-CoA + L-Glutamate → N-Acetyl-L-glutamate + CoA + H+ | cytosol | 2.3.1.1 | ABAYE3105 or ABAYE3839 | -
Acetylglutamate kinase | N-Acetyl-L-glutamate + ATP C10H12N5O13P3 → N-Acetyl-L-glutamyl 5-phosphate + ADP C10H12N5O10P2 | cytosol | 2.7.2.8 | ABAYE2927 | -
N-acetyl-g-glutamyl-phosphate reductase | N-Acetyl-L-glutamyl 5-phosphate + H+ + NADPH → N-Acetyl-L-glutamate 5-semialdehyde + NADP+ + Phosphate | cytosol | 1.2.1.38 | ABAYE1653 | -
Acetylornithine transaminase | N-Acetyl-L-glutamate 5-semialdehyde + L-Glutamate → N2-Acetyl-L-ornithine + 2-Oxoglutarate | cytosol | 2.6.1.11 | ABAYE1625 | -
Ornithine transacetylase | N2-Acetyl-L-ornithine + L-Glutamate ⇌ N-Acetyl-L-glutamate + Ornithine | cytosol | 2.3.1.35 | ABAYE3105 | -
Ornithine carbamoyltransferase | Carbamoyl phosphate + Ornithine → L-Citrulline + H+ + Phosphate | cytosol | 2.1.3.3 | ABAYE1571 | -
Argininosuccinate synthase | L-Aspartate + ATP C10H12N5O13P3 + L-Citrulline ⇌ AMP C10H12N5O7P + N(omega)-(L-Arginino)succinate + H+ + Diphosphate | cytosol | 6.3.4.5 | ABAYE2641 | -
Argininosuccinate lyase | N(omega)-(L-Arginino)succinate ⇌ L-Arginine + Fumarate | cytosol | 4.3.2.1 | ABAYE3511 | -
N4 AcetylaminobutanalNAD oxidoreductase | H2O + N4 Acetylaminobutanal C6H11NO2 + NAD+ ⇌ 4 Acetamidobutanoate C6H10NO3 + 2 H+ + NADH | cytosol | 1.2.1.3 | ABAYE1028 or ABAYE1460 or ABAYE2333 or ABAYE2837 | -
4-Aminobutyraldehyde:NAD+ oxidoreductase | 4-Aminobutanal + H2O + NADP+ ⇌ 4-Aminobutanoate + 2 H+ + NADPH | cytosol | 1.2.1, 1.2.1.3 | ABAYE1028 or ABAYE1460 or ABAYE2333 or ABAYE2837 | -
Alpha-Aminobutyryl histidine hydrolase | 4-Aminobutanoate + L-Histidine ⇌ H2O + Homocarnosine | cytosol | 3.4.13.18, 3.4.13.20, 3.4.13.3 | ABAYE1209 | -
Methylthioadenosine nucleosidase | 5-Methylthioadenosine + H2O ⇌ 5-Methylthio-D-ribose + Adenine | cytosol | 3.2.2.16, 3.2.2.9 | ABAYE3028 or ABAYE3846 | -
GUANIDINOBUTANAMIDE-NH3-RXN | 4 Guanidinobutanamide C5H13N4O + H2O ⇌ 4 Guanidinobutanoate C5H11N3O2 + Ammonium | cytosol | 3.5.1.4 | ABAYE1700 or ABAYE2422 | -
Urease | H2O + 2 H+ + Urea CH4N2O ⇌ CO2 + 2 Ammonium | cytosol | 3.5.1.5 | ABAYE2776 and ABAYE2777 and ABAYE2778 | -
Allophanate hydrolase | Allophanate C2H3N2O3 + H2O + 3 H+ ⇌ 2 CO2 + 2 Ammonium | cytosol | 3.5.1.54 | ABAYE2439 | -

Subsystem: Urea cycle and metabolism of amino groups